One subsystem of 1031746.3 (emmamglass/PATHGENN), a genome-scale metabolic model of Campylobacter hyointestinalis subsp. hyointestinalis LMG 9260: 14 reactions and 11 genes.
The model file names no subsystems; reactions are grouped by the subsystem or pathway that their identifiers have in BiGG, VMH, KEGG or MetaCyc, so a group may be only a fragment of its pathway.
The model names genes by KEGG entries, such as chyo:CHH_0752. These are probably homologs, not this organism's own genes.

- 2 Pyruvate + H+ => ALCTT + CO2 in the cytosol. Acetolactate Synthase (EC 2.2.1.6), encoded by chyo:CHH_0752 or chyo:CHH_0751.
- NADPH + H+ + ALCTT <=> 2,3-Dihydroxy-isovalerate + NADP in the cytosol. 2,3-Dihydroxy-3-Methylbutanoate:Nadp+ Oxidoreductase (Isomerizing) (EC 1.1.1.86), encoded by chyo:CHH_0633.
- 2,3-Dihydroxy-isovalerate => H2O + 3-Methyl-2-oxobutanoate in the cytosol. 2,3-Dihydroxy-3-methylbutanoate hydro-lyase (EC 4.2.1.9), encoded by chyo:CHH_1734.
- H2O + 3-Methyl-2-oxobutanoate + 5-10-Methylenetetrahydrofolate <=> Tetrahydrofolate + 2-Dehydropantoate in the cytosol. 3-CH3-2-OXOBUTANOATE-OH-CH3-XFER-RXN (EC 2.1.2.11), encoded by chyo:CHH_1216.
- Pantoate + NADP <=> 2-Dehydropantoate + NADPH + H+ in the cytosol. (R)-Pantoate:NADP+ 2-oxidoreductase (EC 1.1.1.169), encoded by sdz:Asd1617_00381.
- apo-ACP + CoA <=> Adenosine 3-5-bisphosphate + ACP in the cytosol. CoA:apo-[acyl-carrier-protein] pantetheinephosphotransferase (EC 2.7.8.-, 2.7.8.7), encoded by chyo:CHH_0790.
- Pantetheine + ATP <=> Phosphopantetheine + ADP + H+ in the cytosol. ATP:pantothenate 4'-phosphotransferase (EC 2.7.1.33, 2.7.1.34), encoded by chyo:CHH_0610.
- ATP + Phosphopantetheine => Dephospho-CoA + PPi in the cytosol. Pantetheine-Phosphate Adenylyltransferase (EC 2.7.7.3), encoded by chyo:CHH_0954.
- ATP + Dephospho-CoA => ADP + CoA + H+ in the cytosol. Dephospho-Coa Kinase (EC 2.7.1.24), encoded by chyo:CHH_1745.
- N-Pantothenoylcysteine + ATP <=> ADP + H+ + (R)-4'-Phosphopantothenoyl-L-cysteine in the cytosol. ATP:pantothenate 4'-phosphotransferase (EC 2.7.1.33), encoded by chyo:CHH_0610.
- (R)-4'-Phosphopantothenoyl-L-cysteine + H+ => Phosphopantetheine + CO2 in the cytosol. N-[(R)-4'-Phosphopantothenoyl]-L-cysteine carboxy-lyase (EC 4.1.1.36), encoded by chyo:CHH_1046.
- H2O [cytosol] + ATP [cytosol] + PAN [extracellular] => ADP [cytosol] + Phosphate [cytosol] + H+ [cytosol] + PAN [cytosol]. ATP:pantothenate 4-phosphotransferase, no gene assigned.
- ATP + PAN <=> ADP + H+ + 4-phosphopantothenate in the cytosol. ATP:pantothenate 4'-phosphotransferase (EC 2.7.1.33), encoded by chyo:CHH_0610.
- 4-phosphopantothenate + L-Cysteine + CTP => PPi + CMP + 2 H+ + (R)-4'-Phosphopantothenoyl-L-cysteine in the cytosol. (R)-4'-Phosphopantothenate:L-Cysteine Ligase (EC 6.3.2.5), encoded by chyo:CHH_1046.

Genes: chyo:CHH_0752, chyo:CHH_0751, sdz:Asd1617_00381, chyo:CHH_1046, chyo:CHH_0633, chyo:CHH_1734, chyo:CHH_0790, chyo:CHH_0954, chyo:CHH_0610, chyo:CHH_1745, chyo:CHH_1216

Subsystem: Pantothenate and CoA biosynthesis